ecModel (SysBioChalmers/EnzymeConstrained_humanModels): Phenylalanine, tyrosine and tryptophan biosynthesis (part 2 of 2)
Organism: Homo sapiens
248 reactions and 54 genes.

reaction | equation | compartment | EC | gene rule | PMID
(No2) | 6.132e-06 prot_P47895 [extracellular] + pmet_HMR_6760 [cytosol] => 3,4-dihydroxyphenylacetate [cytosol] + 2 H+ [cytosol] + NADH [cytosol] | several | - | ALDH1A3 | -
(arm) | 3,4-dihydroxyphenylacetaldehyde + H2O + NADP+ => pmet_HMR_6761 | cytosol | - | ALDH3B1 or ALDH1A3 | -
(No1) | 7.1592e-06 prot_P43353 [extracellular] + pmet_HMR_6761 [cytosol] => 3,4-dihydroxyphenylacetate [cytosol] + 2 H+ [cytosol] + NADPH [cytosol] | several | - | ALDH3B1 | -
(No2) | 7.1592e-06 prot_P47895 [extracellular] + pmet_HMR_6761 [cytosol] => 3,4-dihydroxyphenylacetate [cytosol] + 2 H+ [cytosol] + NADPH [cytosol] | several | - | ALDH1A3 | -
(arm) | dopamine + SAM => pmet_HMR_6763 | cytosol | - | COMT or LRRC51 or TOMT | -
(No1) | 0.001462 prot_P21964 [extracellular] + pmet_HMR_6763 [cytosol] => 3-methoxytyramine [cytosol] + H+ [cytosol] + SAH [cytosol] | several | - | COMT | -
(No1) | 3-methoxytyramine [cytosol] + H2O [cytosol] + O2 [cytosol] + 5.144e-05 prot_P21397 [extracellular] => 3-methoxy-4-hydroxyphenylacetaldehyde [cytosol] + H+ [cytosol] + H2O2 [cytosol] + NH3 [cytosol] | several | - | MAOA | -
(arm) | 3-methoxy-4-hydroxyphenylacetaldehyde + H2O + NAD+ => pmet_HMR_6766 | cytosol | - | ALDH3B1 or ALDH1A3 | -
(No1) | 6.132e-06 prot_P43353 [extracellular] + pmet_HMR_6766 [cytosol] => 2 H+ [cytosol] + homovanillate [cytosol] + NADH [cytosol] | several | - | ALDH3B1 | -
(No2) | 6.132e-06 prot_P47895 [extracellular] + pmet_HMR_6766 [cytosol] => 2 H+ [cytosol] + homovanillate [cytosol] + NADH [cytosol] | several | - | ALDH1A3 | -
(arm) | 3-methoxy-4-hydroxyphenylacetaldehyde + H2O + NADP+ => pmet_HMR_6767 | cytosol | - | ALDH3B1 or ALDH1A3 | -
(No1) | 7.1592e-06 prot_P43353 [extracellular] + pmet_HMR_6767 [cytosol] => 2 H+ [cytosol] + homovanillate [cytosol] + NADPH [cytosol] | several | - | ALDH3B1 | -
(No2) | 7.1592e-06 prot_P47895 [extracellular] + pmet_HMR_6767 [cytosol] => 2 H+ [cytosol] + homovanillate [cytosol] + NADPH [cytosol] | several | - | ALDH1A3 | -
(No2) | 0.001462 prot_Q8WZ04 [extracellular] + pmet_HMR_6763 [cytosol] => 3-methoxytyramine [cytosol] + H+ [cytosol] + SAH [cytosol] | several | - | LRRC51 | -
(arm) | dopamine + H2O2 => pmet_HMR_6808 | cytosol | - | PRDX6 or PXDN or PXDNL | -
(No1) | 2.9026e-07 prot_P30041 [extracellular] + pmet_HMR_6808 [cytosol] => dopamine-O-quinone [cytosol] + 2 H2O [cytosol] | several | - | PRDX6 | -
(reversible) (arm) | dopamine-O-quinone + 2 H2O => pmet_HMR_6808_REV | cytosol | - | PRDX6 or PXDN or PXDNL | -
(reversible) (No1) | 1.3275e-08 prot_P30041 [extracellular] + pmet_HMR_6808_REV [cytosol] => dopamine [cytosol] + H2O2 [cytosol] | several | - | PRDX6 | -
(reversible) (No2) | 2.0425e-05 prot_Q92626 [extracellular] + pmet_HMR_6808_REV [cytosol] => dopamine [cytosol] + H2O2 [cytosol] | several | - | PXDN | -
(reversible) (No3) | 2.0425e-05 prot_A1KZ92 [extracellular] + pmet_HMR_6808_REV [cytosol] => dopamine [cytosol] + H2O2 [cytosol] | several | - | PXDNL | -
(reversible) (arm) | dopamine-O-quinone + GSH => pmet_HMR_6811_REV | cytosol | - | MGST1 or GSTP1 or MGST2 or GSTZ1 or GSTM3 or MGST3 or GSTO1 or GSTM4 or GSTA4 or GSTK1 | -
(reversible) (No1) | 2.0276e-07 prot_P10620 [extracellular] + pmet_HMR_6811_REV [cytosol] => 5-S-glutathionyl-dopamine [cytosol] | several | - | MGST1 | -
(arm) | 5-S-glutathionyl-dopamine => pmet_HMR_6811 | cytosol | - | MGST1 or GSTP1 or MGST2 or GSTZ1 or GSTM3 or MGST3 or GSTO1 or GSTM4 or GSTA4 or GSTK1 | -
(No1) | pmet_HMR_6811 [cytosol] + 2.8935e-08 prot_P10620 [extracellular] => dopamine-O-quinone [cytosol] + GSH [cytosol] | several | - | MGST1 | -
(reversible) (No1) | dopamine-O-quinone [cytosol] + H2O2 [cytosol] + 2.9026e-07 prot_P30041 [extracellular] => dopaminochrome [cytosol] + 2 H+ [cytosol] + H2O [cytosol] | several | - | PRDX6 | -
(No1) | dopaminochrome [cytosol] + 2 H+ [cytosol] + H2O [cytosol] + 1.3275e-08 prot_P30041 [extracellular] => dopamine-O-quinone [cytosol] + H2O2 [cytosol] | several | - | PRDX6 | -
(No1) | dopaminochrome [cytosol] + H+ [cytosol] + NADPH [cytosol] + 9.9206e-05 prot_Q08257 [extracellular] => leukoaminochrome [cytosol] + NADP+ [cytosol] | several | - | CRYZ | -
(reversible) (No1) | leukoaminochrome [cytosol] + NADP+ [cytosol] + 9.9206e-05 prot_Q08257 [extracellular] => dopaminochrome [cytosol] + H+ [cytosol] + NADPH [cytosol] | several | - | CRYZ | -
(reversible) (arm) | dopaminochrome + GSH => pmet_HMR_6815_REV | cytosol | - | MGST1 or GSTP1 or MGST2 or GSTZ1 or GSTM3 or MGST3 or GSTO1 or GSTM4 or GSTA4 or GSTK1 | -
(reversible) (No1) | 2.0276e-07 prot_P10620 [extracellular] + pmet_HMR_6815_REV [cytosol] => 5-S-glutathionyl-aminochrome reduced [cytosol] | several | - | MGST1 | -
(arm) | 5-S-glutathionyl-aminochrome reduced => pmet_HMR_6815 | cytosol | - | MGST1 or GSTP1 or MGST2 or GSTZ1 or GSTM3 or MGST3 or GSTO1 or GSTM4 or GSTA4 or GSTK1 | -
(No1) | 2.8935e-08 prot_P10620 [extracellular] + pmet_HMR_6815 [cytosol] => dopaminochrome [cytosol] + GSH [cytosol] | several | - | MGST1 | -
(reversible) (arm) | GSH + L-dopaquinone => pmet_HMR_6883_REV | cytosol | - | MGST1 or GSTP1 or MGST2 or GSTZ1 or GSTM3 or MGST3 or GSTO1 or GSTM4 or GSTA4 or GSTK1 | -
(reversible) (No1) | 2.0276e-07 prot_P10620 [extracellular] + pmet_HMR_6883_REV [cytosol] => 5-S-glutathionyl-L-dopa [cytosol] | several | - | MGST1 | -
(arm) | 5-S-glutathionyl-L-dopa => pmet_HMR_6883 | cytosol | - | MGST1 or GSTP1 or MGST2 or GSTZ1 or GSTM3 or MGST3 or GSTO1 or GSTM4 or GSTA4 or GSTK1 | -
(No1) | 2.8935e-08 prot_P10620 [extracellular] + pmet_HMR_6883 [cytosol] => GSH [cytosol] + L-dopaquinone [cytosol] | several | - | MGST1 | -
HMR 6876 | 2-carboxy-2,3-dihydro-5,6-dihydroxyindole + L-dopaquinone => L-dopa + L-dopachrome | cytosol | - | - | -
(reversible) | L-dopa + L-dopachrome => 2-carboxy-2,3-dihydro-5,6-dihydroxyindole + L-dopaquinone | cytosol | - | - | -
(arm) | L-dopa + SAM => pmet_HMR_6730 | cytosol | - | COMT or LRRC51 or TOMT | -
(No1) | 0.00028058 prot_P21964 [extracellular] + pmet_HMR_6730 [cytosol] => 3-O-methyldopa [cytosol] + H+ [cytosol] + SAH [cytosol] | several | - | COMT | -
(No2) | 0.00028058 prot_Q8WZ04 [extracellular] + pmet_HMR_6730 [cytosol] => 3-O-methyldopa [cytosol] + H+ [cytosol] + SAH [cytosol] | several | - | LRRC51 | -
(No2) | 2.8935e-08 prot_P09211 [extracellular] + pmet_HMR_6883 [cytosol] => GSH [cytosol] + L-dopaquinone [cytosol] | several | - | GSTP1 | -
(No3) | 2.8935e-08 prot_Q99735 [extracellular] + pmet_HMR_6883 [cytosol] => GSH [cytosol] + L-dopaquinone [cytosol] | several | - | MGST2 | -
(No4) | 2.8935e-08 prot_O43708 [extracellular] + pmet_HMR_6883 [cytosol] => GSH [cytosol] + L-dopaquinone [cytosol] | several | - | GSTZ1 | -
(No5) | 2.8935e-08 prot_P21266 [extracellular] + pmet_HMR_6883 [cytosol] => GSH [cytosol] + L-dopaquinone [cytosol] | several | - | GSTM3 | -
(No6) | 2.8935e-08 prot_O14880 [extracellular] + pmet_HMR_6883 [cytosol] => GSH [cytosol] + L-dopaquinone [cytosol] | several | - | MGST3 | -
(No7) | 2.8935e-08 prot_P78417 [extracellular] + pmet_HMR_6883 [cytosol] => GSH [cytosol] + L-dopaquinone [cytosol] | several | - | GSTO1 | -
(No8) | 2.8935e-08 prot_Q03013 [extracellular] + pmet_HMR_6883 [cytosol] => GSH [cytosol] + L-dopaquinone [cytosol] | several | - | GSTM4 | -
(No9) | 2.8935e-08 prot_O15217 [extracellular] + pmet_HMR_6883 [cytosol] => GSH [cytosol] + L-dopaquinone [cytosol] | several | - | GSTA4 | -
(No10) | 2.8935e-08 prot_Q9Y2Q3 [extracellular] + pmet_HMR_6883 [cytosol] => GSH [cytosol] + L-dopaquinone [cytosol] | several | - | GSTK1 | -
(reversible) (No2) | 2.0276e-07 prot_P09211 [extracellular] + pmet_HMR_6883_REV [cytosol] => 5-S-glutathionyl-L-dopa [cytosol] | several | - | GSTP1 | -
(reversible) (No3) | 2.0276e-07 prot_Q99735 [extracellular] + pmet_HMR_6883_REV [cytosol] => 5-S-glutathionyl-L-dopa [cytosol] | several | - | MGST2 | -
(reversible) (No4) | 2.0276e-07 prot_O43708 [extracellular] + pmet_HMR_6883_REV [cytosol] => 5-S-glutathionyl-L-dopa [cytosol] | several | - | GSTZ1 | -
(reversible) (No5) | 2.0276e-07 prot_P21266 [extracellular] + pmet_HMR_6883_REV [cytosol] => 5-S-glutathionyl-L-dopa [cytosol] | several | - | GSTM3 | -
(reversible) (No6) | 2.0276e-07 prot_O14880 [extracellular] + pmet_HMR_6883_REV [cytosol] => 5-S-glutathionyl-L-dopa [cytosol] | several | - | MGST3 | -
(reversible) (No7) | 2.0276e-07 prot_P78417 [extracellular] + pmet_HMR_6883_REV [cytosol] => 5-S-glutathionyl-L-dopa [cytosol] | several | - | GSTO1 | -
(reversible) (No8) | 2.0276e-07 prot_Q03013 [extracellular] + pmet_HMR_6883_REV [cytosol] => 5-S-glutathionyl-L-dopa [cytosol] | several | - | GSTM4 | -
(reversible) (No9) | 2.0276e-07 prot_O15217 [extracellular] + pmet_HMR_6883_REV [cytosol] => 5-S-glutathionyl-L-dopa [cytosol] | several | - | GSTA4 | -
(reversible) (No10) | 2.0276e-07 prot_Q9Y2Q3 [extracellular] + pmet_HMR_6883_REV [cytosol] => 5-S-glutathionyl-L-dopa [cytosol] | several | - | GSTK1 | -
(No2) | 2.8935e-08 prot_P09211 [extracellular] + pmet_HMR_6815 [cytosol] => dopaminochrome [cytosol] + GSH [cytosol] | several | - | GSTP1 | -
(No3) | 2.8935e-08 prot_Q99735 [extracellular] + pmet_HMR_6815 [cytosol] => dopaminochrome [cytosol] + GSH [cytosol] | several | - | MGST2 | -
(No4) | 2.8935e-08 prot_O43708 [extracellular] + pmet_HMR_6815 [cytosol] => dopaminochrome [cytosol] + GSH [cytosol] | several | - | GSTZ1 | -
(No5) | 2.8935e-08 prot_P21266 [extracellular] + pmet_HMR_6815 [cytosol] => dopaminochrome [cytosol] + GSH [cytosol] | several | - | GSTM3 | -
(No6) | 2.8935e-08 prot_O14880 [extracellular] + pmet_HMR_6815 [cytosol] => dopaminochrome [cytosol] + GSH [cytosol] | several | - | MGST3 | -
(No7) | 2.8935e-08 prot_P78417 [extracellular] + pmet_HMR_6815 [cytosol] => dopaminochrome [cytosol] + GSH [cytosol] | several | - | GSTO1 | -
(No8) | 2.8935e-08 prot_Q03013 [extracellular] + pmet_HMR_6815 [cytosol] => dopaminochrome [cytosol] + GSH [cytosol] | several | - | GSTM4 | -
(No9) | 2.8935e-08 prot_O15217 [extracellular] + pmet_HMR_6815 [cytosol] => dopaminochrome [cytosol] + GSH [cytosol] | several | - | GSTA4 | -
(No10) | 2.8935e-08 prot_Q9Y2Q3 [extracellular] + pmet_HMR_6815 [cytosol] => dopaminochrome [cytosol] + GSH [cytosol] | several | - | GSTK1 | -
(reversible) (No2) | 2.0276e-07 prot_P09211 [extracellular] + pmet_HMR_6815_REV [cytosol] => 5-S-glutathionyl-aminochrome reduced [cytosol] | several | - | GSTP1 | -
(reversible) (No3) | 2.0276e-07 prot_Q99735 [extracellular] + pmet_HMR_6815_REV [cytosol] => 5-S-glutathionyl-aminochrome reduced [cytosol] | several | - | MGST2 | -
(reversible) (No4) | 2.0276e-07 prot_O43708 [extracellular] + pmet_HMR_6815_REV [cytosol] => 5-S-glutathionyl-aminochrome reduced [cytosol] | several | - | GSTZ1 | -
(reversible) (No5) | 2.0276e-07 prot_P21266 [extracellular] + pmet_HMR_6815_REV [cytosol] => 5-S-glutathionyl-aminochrome reduced [cytosol] | several | - | GSTM3 | -
(reversible) (No6) | 2.0276e-07 prot_O14880 [extracellular] + pmet_HMR_6815_REV [cytosol] => 5-S-glutathionyl-aminochrome reduced [cytosol] | several | - | MGST3 | -
(reversible) (No7) | 2.0276e-07 prot_P78417 [extracellular] + pmet_HMR_6815_REV [cytosol] => 5-S-glutathionyl-aminochrome reduced [cytosol] | several | - | GSTO1 | -
(reversible) (No8) | 2.0276e-07 prot_Q03013 [extracellular] + pmet_HMR_6815_REV [cytosol] => 5-S-glutathionyl-aminochrome reduced [cytosol] | several | - | GSTM4 | -
(reversible) (No9) | 2.0276e-07 prot_O15217 [extracellular] + pmet_HMR_6815_REV [cytosol] => 5-S-glutathionyl-aminochrome reduced [cytosol] | several | - | GSTA4 | -
(reversible) (No10) | 2.0276e-07 prot_Q9Y2Q3 [extracellular] + pmet_HMR_6815_REV [cytosol] => 5-S-glutathionyl-aminochrome reduced [cytosol] | several | - | GSTK1 | -
(No2) | pmet_HMR_6811 [cytosol] + 2.8935e-08 prot_P09211 [extracellular] => dopamine-O-quinone [cytosol] + GSH [cytosol] | several | - | GSTP1 | -
(No3) | pmet_HMR_6811 [cytosol] + 2.8935e-08 prot_Q99735 [extracellular] => dopamine-O-quinone [cytosol] + GSH [cytosol] | several | - | MGST2 | -
(No4) | 2.8935e-08 prot_O43708 [extracellular] + pmet_HMR_6811 [cytosol] => dopamine-O-quinone [cytosol] + GSH [cytosol] | several | - | GSTZ1 | -
(No5) | pmet_HMR_6811 [cytosol] + 2.8935e-08 prot_P21266 [extracellular] => dopamine-O-quinone [cytosol] + GSH [cytosol] | several | - | GSTM3 | -
(No6) | pmet_HMR_6811 [cytosol] + 2.8935e-08 prot_O14880 [extracellular] => dopamine-O-quinone [cytosol] + GSH [cytosol] | several | - | MGST3 | -
(No7) | pmet_HMR_6811 [cytosol] + 2.8935e-08 prot_P78417 [extracellular] => dopamine-O-quinone [cytosol] + GSH [cytosol] | several | - | GSTO1 | -
(No8) | pmet_HMR_6811 [cytosol] + 2.8935e-08 prot_Q03013 [extracellular] => dopamine-O-quinone [cytosol] + GSH [cytosol] | several | - | GSTM4 | -
(No9) | pmet_HMR_6811 [cytosol] + 2.8935e-08 prot_O15217 [extracellular] => dopamine-O-quinone [cytosol] + GSH [cytosol] | several | - | GSTA4 | -
(No10) | pmet_HMR_6811 [cytosol] + 2.8935e-08 prot_Q9Y2Q3 [extracellular] => dopamine-O-quinone [cytosol] + GSH [cytosol] | several | - | GSTK1 | -
(reversible) (No2) | 2.0276e-07 prot_P09211 [extracellular] + pmet_HMR_6811_REV [cytosol] => 5-S-glutathionyl-dopamine [cytosol] | several | - | GSTP1 | -
(reversible) (No3) | 2.0276e-07 prot_Q99735 [extracellular] + pmet_HMR_6811_REV [cytosol] => 5-S-glutathionyl-dopamine [cytosol] | several | - | MGST2 | -
(reversible) (No4) | 2.0276e-07 prot_O43708 [extracellular] + pmet_HMR_6811_REV [cytosol] => 5-S-glutathionyl-dopamine [cytosol] | several | - | GSTZ1 | -
(reversible) (No5) | 2.0276e-07 prot_P21266 [extracellular] + pmet_HMR_6811_REV [cytosol] => 5-S-glutathionyl-dopamine [cytosol] | several | - | GSTM3 | -
(reversible) (No6) | 2.0276e-07 prot_O14880 [extracellular] + pmet_HMR_6811_REV [cytosol] => 5-S-glutathionyl-dopamine [cytosol] | several | - | MGST3 | -
(reversible) (No7) | 2.0276e-07 prot_P78417 [extracellular] + pmet_HMR_6811_REV [cytosol] => 5-S-glutathionyl-dopamine [cytosol] | several | - | GSTO1 | -
(reversible) (No8) | 2.0276e-07 prot_Q03013 [extracellular] + pmet_HMR_6811_REV [cytosol] => 5-S-glutathionyl-dopamine [cytosol] | several | - | GSTM4 | -
(reversible) (No9) | 2.0276e-07 prot_O15217 [extracellular] + pmet_HMR_6811_REV [cytosol] => 5-S-glutathionyl-dopamine [cytosol] | several | - | GSTA4 | -
(reversible) (No10) | 2.0276e-07 prot_Q9Y2Q3 [extracellular] + pmet_HMR_6811_REV [cytosol] => 5-S-glutathionyl-dopamine [cytosol] | several | - | GSTK1 | -
(No2) | 4.5314e-05 prot_Q92626 [extracellular] + pmet_HMR_6808 [cytosol] => dopamine-O-quinone [cytosol] + 2 H2O [cytosol] | several | - | PXDN | -
(No3) | 4.5314e-05 prot_A1KZ92 [extracellular] + pmet_HMR_6808 [cytosol] => dopamine-O-quinone [cytosol] + 2 H2O [cytosol] | several | - | PXDNL | -
(arm) | thyroxine + UDP-glucuronate => pmet_HMR_6801 | endoplasmic reticulum | - | UGT1A6 or UGT1A1 or UGT1A4 | -
(No1) | 1.9399e-07 prot_P19224 [extracellular] + pmet_HMR_6801 [endoplasmic reticulum] => 3,5,3,5-tetraiodo-L-thyronine-beta-D-glucuronoside [endoplasmic reticulum] + H+ [endoplasmic reticulum] + UDP [endoplasmic reticulum] | several | - | UGT1A6 | -
(No2) | 1.9399e-07 prot_P22309 [extracellular] + pmet_HMR_6801 [endoplasmic reticulum] => 3,5,3,5-tetraiodo-L-thyronine-beta-D-glucuronoside [endoplasmic reticulum] + H+ [endoplasmic reticulum] + UDP [endoplasmic reticulum] | several | - | UGT1A1 | -
(No3) | 1.9399e-07 prot_P22310 [extracellular] + pmet_HMR_6801 [endoplasmic reticulum] => 3,5,3,5-tetraiodo-L-thyronine-beta-D-glucuronoside [endoplasmic reticulum] + H+ [endoplasmic reticulum] + UDP [endoplasmic reticulum] | several | - | UGT1A4 | -
(No1) | 3,3-diiodo-L-thyronine [endoplasmic reticulum] + iodide [endoplasmic reticulum] + NADP+ [endoplasmic reticulum] + 427.35 prot_P55073 [extracellular] => NADPH [endoplasmic reticulum] + triiodothyronine [endoplasmic reticulum] | several | - | DIO3 | -
(No1) | iodide [endoplasmic reticulum] + NADP+ [endoplasmic reticulum] + triiodothyronine [endoplasmic reticulum] + 2.6882 prot_Q92813 [extracellular] => NADPH [endoplasmic reticulum] + thyroxine [endoplasmic reticulum] | several | - | DIO2 | -
(reversible) (No1) | NADPH [endoplasmic reticulum] + thyroxine [endoplasmic reticulum] + 2.6882 prot_Q92813 [extracellular] => iodide [endoplasmic reticulum] + NADP+ [endoplasmic reticulum] + triiodothyronine [endoplasmic reticulum] | several | - | DIO2 | -
(No1) | 3,3-diiodo-L-thyronine [endoplasmic reticulum] + iodide [endoplasmic reticulum] + NADP+ [endoplasmic reticulum] + 2.6882 prot_Q92813 [extracellular] => NADPH [endoplasmic reticulum] + reverse triiodthyronine [endoplasmic reticulum] | several | - | DIO2 | -
(arm) | reverse triiodthyronine + UDP-glucuronate => pmet_HMR_6837 | endoplasmic reticulum | - | UGT1A6 or UGT1A1 or UGT1A4 | -
(No1) | 1.9399e-07 prot_P19224 [extracellular] + pmet_HMR_6837 [endoplasmic reticulum] => 3,3,5-triiodo-L-thyronine-beta-D-glucuronoside [endoplasmic reticulum] + H+ [endoplasmic reticulum] + UDP [endoplasmic reticulum] | several | - | UGT1A6 | -
(No2) | 1.9399e-07 prot_P22309 [extracellular] + pmet_HMR_6837 [endoplasmic reticulum] => 3,3,5-triiodo-L-thyronine-beta-D-glucuronoside [endoplasmic reticulum] + H+ [endoplasmic reticulum] + UDP [endoplasmic reticulum] | several | - | UGT1A1 | -
(No3) | 1.9399e-07 prot_P22310 [extracellular] + pmet_HMR_6837 [endoplasmic reticulum] => 3,3,5-triiodo-L-thyronine-beta-D-glucuronoside [endoplasmic reticulum] + H+ [endoplasmic reticulum] + UDP [endoplasmic reticulum] | several | - | UGT1A4 | -
(reversible) (No1) | NADPH [endoplasmic reticulum] + reverse triiodthyronine [endoplasmic reticulum] + 2.6882 prot_Q92813 [extracellular] => 3,3-diiodo-L-thyronine [endoplasmic reticulum] + iodide [endoplasmic reticulum] + NADP+ [endoplasmic reticulum] | several | - | DIO2 | -
(reversible) (No1) | NADPH [endoplasmic reticulum] + triiodothyronine [endoplasmic reticulum] + 427.35 prot_P55073 [extracellular] => 3,3-diiodo-L-thyronine [endoplasmic reticulum] + iodide [endoplasmic reticulum] + NADP+ [endoplasmic reticulum] | several | - | DIO3 | -
(arm) | 3,3-diiodo-L-thyronine + PAPS => pmet_HMR_6829 | cytosol | - | NDST1 or UST or CHST10 or HS6ST1 or CHST7 or HS2ST1 or NDST2 or CHST2 | -
(No1) | pmet_HMR_6829 [cytosol] + 8.8113e-05 prot_P52848 [extracellular] => 3,3-diiodo-L-thyronine-4-O-sulfate [cytosol] + H+ [cytosol] + PAP [cytosol] | several | - | NDST1 | -
(No1) | 3,3-diiodo-L-thyronine-4-O-sulfate [cytosol] + H2O [cytosol] + 4.2867e-05 prot_P08842 [extracellular] => 3,3-diiodo-L-thyronine [cytosol] + H+ [cytosol] + sulfate [cytosol] | several | - | STS | -
(No2) | pmet_HMR_6829 [cytosol] + 0.00053419 prot_Q9Y2C2 [extracellular] => 3,3-diiodo-L-thyronine-4-O-sulfate [cytosol] + H+ [cytosol] + PAP [cytosol] | several | - | UST | -
(No3) | pmet_HMR_6829 [cytosol] + 0.00053419 prot_O43529 [extracellular] => 3,3-diiodo-L-thyronine-4-O-sulfate [cytosol] + H+ [cytosol] + PAP [cytosol] | several | - | CHST10 | -
(No4) | pmet_HMR_6829 [cytosol] + 0.00053419 prot_O60243 [extracellular] => 3,3-diiodo-L-thyronine-4-O-sulfate [cytosol] + H+ [cytosol] + PAP [cytosol] | several | - | HS6ST1 | -
(No5) | pmet_HMR_6829 [cytosol] + 1.0769 prot_Q9NS84 [extracellular] => 3,3-diiodo-L-thyronine-4-O-sulfate [cytosol] + H+ [cytosol] + PAP [cytosol] | several | - | CHST7 | -
(No6) | pmet_HMR_6829 [cytosol] + 0.00053419 prot_Q7LGA3 [extracellular] => 3,3-diiodo-L-thyronine-4-O-sulfate [cytosol] + H+ [cytosol] + PAP [cytosol] | several | - | HS2ST1 | -
(No7) | pmet_HMR_6829 [cytosol] + 8.8113e-05 prot_P52849 [extracellular] => 3,3-diiodo-L-thyronine-4-O-sulfate [cytosol] + H+ [cytosol] + PAP [cytosol] | several | - | NDST2 | -
(No8) | pmet_HMR_6829 [cytosol] + 0.00053419 prot_Q9Y4C5 [extracellular] => 3,3-diiodo-L-thyronine-4-O-sulfate [cytosol] + H+ [cytosol] + PAP [cytosol] | several | - | CHST2 | -